One subsystem of Path2Models BMID000000142287, a genome-scale metabolic model of Xanthomonas citri subsp. citri Aw12879: 28 reactions and 47 genes.
The model assigns no subsystems; reactions are grouped by the KEGG pathway of their KEGG reaction, so a group may be only a fragment of its pathway. Arrows are two-way because the pipeline did not curate directions.

reaction | equation | compartment | EC | gene rule | PMID
alpha-D-Glucose 6-phosphate ketol-isomerase | beta-D-fructofuranose 6-phosphate(2-) ⇌ alpha-D-glucose 6-phosphate(2-) | intracellular | 5.3.1.9 | XCAW_02617 | -
alpha-D-Glucose 1-phosphate 1,6-phosphomutase | alpha-D-glucose 6-phosphate(2-) ⇌ alpha-D-glucose 1-phosphate(2-) | intracellular | 5.4.2.10, 5.4.2.2, 5.4.2.5, 5.4.2.6, 5.4.2.8 | XCAW_00367 or XCAW_04279 | -
UTP:alpha-D-glucose-1-phosphate uridylyltransferase | H(+) + diphosphate(3-) + UDP-D-glucose(2-) ⇌ H(+) + UTP (3-) + alpha-D-glucose 1-phosphate(2-) | intracellular | 2.7.7.9 | XCAW_01957 | -
UDP-glucose glucophosphohydrolase | H2O + UDP-D-glucose(2-) ⇌ 2 H(+) + UMP(2-) + alpha-D-glucose 1-phosphate(2-) | intracellular | 3.6.1.45, 3.6.1.8, 3.6.1.9 | XCAW_03351 | -
ATP:alpha-D-glucose 6-phosphotransferase | H(+) + alpha-D-glucose 6-phosphate(2-) + ADP ⇌ ATP + alpha-D-glucose | intracellular | 2.7.1.1, 2.7.1.2 | XCAW_01752 or XCAW_03356 or XCAW_03406 | -
sucrose alpha-glucohydrolase | sucrose + H2O ⇌ beta-D-fructofuranose + alpha-D-glucose | intracellular | 3.2.1.20, 3.2.1.21, 3.2.1.22, 3.2.1.26, 3.2.1.48 | XCAW_01013 or XCAW_02280 or XCAW_02284 | -
D-Glucoside glucohydrolase | H2O + D-glucoside ⇌ a primary alcohol + alpha-D-glucose | intracellular | 3.2.1.21 | XCAW_00064 or XCAW_02612 or XCAW_02895 or XCAW_03363 or XCAW_04631 | -
maltose glucohydrolase | maltose + H2O ⇌ 2 alpha-D-glucose | intracellular | 3.2.1.20 | XCAW_01013 or XCAW_02280 or XCAW_02284 or XCAW_00839 | -
alpha-D-Glucose 6-phosphate phosphohydrolase | H2O + alpha-D-glucose 6-phosphate(2-) ⇌ phosphate + alpha-D-glucose | intracellular | 3.1.3.9 | XCAW_01752 or XCAW_03356 or XCAW_03406 | -
ATP:D-fructose 6-phosphotransferase | H(+) + ADP + beta-D-fructofuranose 6-phosphate(2-) ⇌ beta-D-fructofuranose + ATP | intracellular | 2.7.1.1, 2.7.1.4 | XCAW_02768 | -
Sucrose:1,4-alpha-D-glucan 4-alpha-D-glucosyltransferase | sucrose + linear maltodextrin ⇌ beta-D-fructofuranose + linear maltodextrin | intracellular | 2.4.1.4 | XCAW_04187 | -
1,4-alpha-D-Glucan:1,4-alpha-D-glucan 6-alpha-D-(1,4-alpha-D-glucano)-transferase | linear maltodextrin ⇌ starch | intracellular | 2.4.1.18 | XCAW_00550 or XCAW_00837 | -
1,4-alpha-D-Glucan glucanohydrolase | starch ⇌ starch + H2O | intracellular | 3.2.1.1 | XCAW_00549 or XCAW_03784 | -
R09995 | alpha,alpha-trehalose ⇌ starch | intracellular | - | XCAW_00838 or XCAW_00840 or XCAW_00842 or XCAW_01075 | -
1,4-alpha-D-Glucan:1,4-alpha-D-glucan 4-alpha-D-glycosyltransferase | maltose ⇌ D-glucopyranose + linear maltodextrin | intracellular | 2.4.1.25 | XCAW_00839 or XCAW_01013 or XCAW_02280 or XCAW_02284 | -
ADP-glucose:1,4-alpha-D-glucan 4-alpha-D-glucosyltransferase | linear maltodextrin + ADP ⇌ ADP-D-glucose + linear maltodextrin | intracellular | 2.4.1.21 | XCAW_00836 | -
alpha-maltose 1-phosphate:(1->4)-alpha-D-glucan 4-alpha-D-maltosyltransferase | linear maltodextrin + phosphate ⇌ alpha-maltose 1-phosphate + linear maltodextrin | intracellular | 2.4.99.16 | XCAW_00548 | -
alpha,alpha-trehalose glucohydrolase | alpha,alpha-trehalose + H2O ⇌ 2 D-glucopyranose | intracellular | 3.2.1.28 | XCAW_03977 | -
UDPglucose:D-glucose-6-phosphate 1-alpha-D-glucosyltransferase | H(+) + UDP + alpha,alpha-trehalose 6-phosphate(2-) ⇌ alpha-D-glucose 6-phosphate(2-) + UDP-D-glucose(2-) | intracellular | 2.4.1.15 | XCAW_03501 | -
UDP-glucose:NAD+ 6-oxidoreductase | H2O + UDP-D-glucose(2-) + 2 NAD(+) ⇌ 3 H(+) + 2 NADH(2-) + UDP-alpha-D-glucuronate(3-) | intracellular | 1.1.1.22 | XCAW_02774 or XCAW_04281 | -
UDP-glucuronate 4-epimerase | UDP-alpha-D-galacturonate ⇌ UDP-alpha-D-glucuronate(3-) | intracellular | 5.1.3.6 | XCAW_00371 | -
UDP-glucose:glycogen 4-alpha-D-glucosyltransferase | UDP + Cellulose ⇌ UDP-D-glucose(2-) + Cellulose | intracellular | 2.4.1.12 | XCAW_04216 | -
1,4-beta-D-Glucan glucohydrolase | H2O + Cellulose ⇌ beta-D-glucose + Cellulose | intracellular | 3.2.1.21 | XCAW_00064 or XCAW_02612 or XCAW_02895 or XCAW_03363 or XCAW_04631 | -
cellobiose glucohydrolase | H2O + cellobiose ⇌ 2 beta-D-glucose | intracellular | 3.2.1.21 | XCAW_00064 or XCAW_02612 or XCAW_02895 or XCAW_03363 or XCAW_04631 | -
1,4-(1,3;1,4)-beta-D-Glucan 4-glucanohydrolase | H2O + Cellulose ⇌ cellobiose + Cellulose | intracellular | 3.2.1.4, 3.2.1.91 | XCAW_00031 or XCAW_00032 or XCAW_00414 or XCAW_00752 or XCAW_02199 or XCAW_03969 or XCAW_04214 | -
Trehalose-6-phosphate phosphohydrolase | H2O + alpha,alpha-trehalose 6-phosphate(2-) ⇌ alpha,alpha-trehalose + phosphate | intracellular | 3.1.3.12 | XCAW_03499 | -
Maltose alpha-D-glucosylmutase | alpha,alpha-trehalose ⇌ maltose | intracellular | 5.4.99.16, 5.4.99.6 | XCAW_00549 | -
D-xylose xylohydrolase | H2O + 1,4-beta-D-Xylan ⇌ D-xylose + 1,4-beta-D-Xylan | intracellular | 3.2.1.37 | XCAW_00065 or XCAW_00112 or XCAW_00244 or XCAW_03076 | -

Genes: XCAW_02617, XCAW_00367, XCAW_04279, XCAW_01752, XCAW_03356, XCAW_03406, XCAW_01957, XCAW_02774, XCAW_04281, XCAW_02768, XCAW_03351, XCAW_00064, XCAW_02612, XCAW_02895, XCAW_03363, XCAW_04631, XCAW_00065, XCAW_00112, XCAW_00244, XCAW_03076, XCAW_01013, XCAW_02280, XCAW_02284, XCAW_00031, XCAW_00032, XCAW_00414, XCAW_00752, XCAW_02199, XCAW_03969, XCAW_04214, XCAW_04216, XCAW_00371, XCAW_03501, XCAW_00550, XCAW_00837, XCAW_03499, XCAW_03977, XCAW_00549, XCAW_03784, XCAW_00839, XCAW_04187, XCAW_00836, XCAW_00548, XCAW_00838, XCAW_00840, XCAW_00842, XCAW_01075

Subsystem: Starch and sucrose metabolism